One subsystem of 1795.26 (emmamglass/ProbioticsAndWomensHealth), a genome-scale metabolic model of Mycolicibacterium neoaurum: 8 reactions and 22 genes.
The model file names no subsystems; reactions are grouped by the subsystem or pathway that their identifiers have in BiGG, VMH, KEGG or MetaCyc, so a group may be only a fragment of its pathway.
Gene identifiers with a prefix, such as rch:RUM_09930, appear to be sequence matches in KEGG and can belong to other species.

- Propionate + ATP => Propionyladenylate + PPi in the cytosol. ATP:propanoate adenyltransferase (EC 6.2.1.1, 6.2.1.17), encoded by rch:RUM_09930 or myn:MyAD_22565 or myn:MyAD_21495 or mdr:MDOR_33430 or arh:AHiyo8_44510 or mmi:MMAR_5155 or lok:Loa_02491 or myn:MyAD_24840 or msv:Mesil_1587.
- CoA + Propionyladenylate <=> AMP + H+ + Propionyl-CoA in the cytosol. Propionyladenylate:Coa Propionyltransferase (EC 6.2.1.1, 6.2.1.17), encoded by rch:RUM_09930 or myn:MyAD_22565 or myn:MyAD_21495 or mdr:MDOR_33430 or arh:AHiyo8_44510 or mmi:MMAR_5155 or lok:Loa_02491 or myn:MyAD_24840 or msv:Mesil_1587.
- Phosphate + Propionyl-CoA <=> Propionyl phosphate + CoA in the cytosol. PTAALT-RXN (EC 2.3.1.-, 2.3.1.222, 2.3.1.8), encoded by rtg:NCTC13098_06494 or mll:B1R94_11990 or myn:MyAD_04660.
- ATP + Propionate <=> ADP + Propionyl phosphate in the cytosol. ATP:propanoate phosphotransferase (EC 2.7.2.1, 2.7.2.15), encoded by myn:MyAD_04665.
- (2S)-propane-1,2-diol => Propanal + H2O in the cytosol. Propane-1,2-Diol Hydro-Lyase (EC 4.2.1.28), encoded by myn:MyAD_07100 or myn:MyAD_07105 or myn:MyAD_07310 or myn:MyAD_07095 or myn:MyAD_07305.
- NADH + H+ + Propanal <=> Optal + NAD in the cytosol. Propane-1,3-diol:NAD+ 1-oxidoreductase (EC 1.1.1.1, 1.1.1.202), encoded by yel:LC20_02023.
- 2-Methylcitrate <=> cis-2-Methylaconitate + H2O in the cytosol. 2-Hydroxybutane-1,2,3-tricarboxylate hydro-lyase (EC 4.2.1.79), encoded by myn:MyAD_03830.
- Methylisocitrate <=> Pyruvate + Succinate in the cytosol. (2S,3R)-3-Hydroxybutane-1,2,3-tricarboxylate pyruvate-lyase (EC 4.1.3.30), encoded by myn:MyAD_03835 or pre:PCA10_37230.

Subsystem: Propanoate metabolism